# Cardiolipin Biosynthesis CL(8:0/16:0/a-17:0/a-21:0) (SMP0234510)

Organism: Homo sapiens
Category: Metabolite Pathway / Metabolic

## Description
Cardiolipin (CL) is an important component of the inner mitochondrial membrane where it constitutes about 20% of the total lipid composition. It is essential for the optimal function of numerous enzymes that are involved in mitochondrial energy metabolism (Wikipedia). Cardiolipin biosynthesis occurs mainly in the mitochondria, but there also exists an alternative synthesis route for CDP-diacylglycerol that takes place in the endoplasmic reticulum. This second route may supplement this pathway. All membrane-localized enzymes are coloured dark green in the image. First, dihydroxyacetone phosphate (or glycerone phosphate) from glycolysis is used by the cytosolic enzyme glycerol-3-phosphate dehydrogenase [NAD(+)] to synthesize sn-glycerol 3-phosphate. Second, the mitochondrial outer membrane enzyme glycerol-3-phosphate acyltransferase esterifies an acyl-group to the sn-1 position of sn-glycerol 3-phosphate to form 1-acyl-sn-glycerol 3-phosphate (lysophosphatidic acid or LPA). Third, the enzyme 1-acyl-sn-glycerol-3-phosphate acyltransferase converts LPA into phosphatidic acid (PA or 1,2-diacyl-sn-glycerol 3-phosphate) by esterifying an acyl-group to the sn-2 position of the glycerol backbone. PA is then transferred to the inner mitochondrial membrane to continue cardiolipin synthesis. Fourth, magnesium-dependent phosphatidate cytidylyltransferase catalyzes the conversion of PA into CDP-diacylglycerol. Fifth, CDP-diacylglycerol--glycerol-3-phosphate 3-phosphatidyltransferase synthesizes phosphatidylglycerophosphate (PGP). Sixth, phosphatidylglycerophosphatase and protein-tyrosine phosphatase dephosphorylates PGP to form phosphatidylglycerol (PG). Last, cardiolipin synthase catalyzes the synthesis of cardiolipin by transferring a phosphatidyl group from a second CDP-diacylglycerol to PG. It requires a divalent metal cation cofactor.

## Reactions among these elements
1. Dihydroxyacetone phosphate + NADH => Glycerol 3-phosphate + NAD; catalysed by Glycerol-3-phosphate dehydrogenase [NAD(+)], cytoplasmic (GPD1)
2. Octanoyl-CoA + Glycerol 3-phosphate => Coenzyme A + LysoPA(8:0/0:0); catalysed by Glycerol-3-phosphate acyltransferase (GPAM)

## Proteins
Glycerol-3-phosphate dehydrogenase [NAD(+)], cytoplasmic (GPD1, P21695); 1-Acyl-sn-glycerol-3-phosphate acyltransferase epsilon (AGPAT5, Q9NUQ2); Phosphatidate cytidylyltransferase 2 (CDS2, O95674); CDP-diacylglycerol--glycerol-3-phosphate 3-phosphatidyltransferase, mitochondrial (PGS1, Q32NB8); Phosphatidylglycerophosphatase and protein-tyrosine phosphatase 1 (PTPMT1, Q8WUK0); Cardiolipin synthase (CRLS1, Q9UJA2); Glycerol-3-phosphate acyltransferase

## Genes in the diagram
GPAM

## Metabolites
CDP-DG(a-17:0/a-21:0); Coenzyme A; Cytidine monophosphate; Cytidine triphosphate; Dihydroxyacetone phosphate; Glycerol 3-phosphate; Hydrogen Ion; LysoPA(8:0/0:0); NAD; NADH; Octanoyl-CoA; PA(8:0/16:0); PG(16:0/16:0); Phosphate; Pyrophosphate; Water

## References
PMID 16678169, PMID 21173190, PMID 22409430, PMID 16460752, PMID 24549054, PMID 7772607, PMID 14702039, PMID 17974005